Human_S_4_DEF (opencobra/cobratoolbox): Reactions with no subsystem
Organism: Homo sapiens
7 reactions.

1. DM_atp(c)
   ATP + H2O → ADP + H+ + Phosphate  (cytosol)

2. Cytochromecoxidase,mitochondrialComplexIV (CYOOm2), EC 1.9.3.1
   4 Ferrocytochrome C [mitochondrion] + 8 H+ [mitochondrion] + O2 [mitochondrion] → 4 H+ [cytosol] + 4 Ferricytochrome c [mitochondrion] + 2 H2O [mitochondrion]

3. CytOxe-
   Ferrocytochrome C → e-(m) + Ferricytochrome c  (mitochondrion)

4. SOProd
   e-(m) + O2 → Superoxide anion  (mitochondrion)

5. Phosphate mitochondrial transport via proton symport (PIt2m_2)
   2 H+ [cytosol] + Phosphate [cytosol] ⇌ 2 H+ [mitochondrion] + Phosphate [mitochondrion]

6. biomass_mm_1_no_glygln
   0.6 ala-L(c) + 0.033 AMP + 0.377 arg-L(c) + 0.2881 asn-L(c) + 0.359 asp-L(c) + 43.153 ATP + 0.018 Chsterol c + 0.003 Cardiolipin (homo sapiens) + 0.0551 CMP + 0.145 cys-L(c) + 0.0148 DAMP + 0.0099 DCMP + 0.0099 DGMP + 0.0148 DTMP + 0.322 gln-L(c) + 0.386 glu-L(c) + 0.538 Glycine + 0.0624 GMP + 43.153 H2O + 0.143 his-L(c) + 0.324 ile-L(c) + 0.564 leu-L(c) + 0.57 lys-L(c) + 0.138 met-L(c) + 0.01 Phosphatidylinositol (homo sapiens) + 0.069 Phosphatidylcholine (homo sapiens) + 0.026 Phosphatidylethanolamine (homo sapiens) + 0.001 Phosphatidylglycerol (homo sapiens) + 0.219 phe-L(c) + 0.313 pro-L(c) + 0.003 Phosphatidylserine (homo sapiens) + 0.43 ser-L(c) + 0.008 Sphingomyelin (homo sapiens) + 0.386 thr-L(c) + 0.044 trp-L(c) + 0.182 tyr-L(c) + 0.033 UMP + 0.416 val-L(c) → 43.153 ADP + 43.153 H+ + 43.153 Phosphate  (cytosol) Closed in the default model.

7. biomass_reaction
   0.505626 ala-L(c) [cytosol] + 0.35926 arg-L(c) [cytosol] + 0.279425 asn-L(c) [cytosol] + 0.352607 asp-L(c) [cytosol] + 20.6538 ATP [cytosol] + 1.75907 Chsterol c [cytosol] + 0.766798 Cardiolipin (homo sapiens) [cytosol] + 0.00510385 CTP [cytosol] + 0.0465708 cys-L(c) [cytosol] + 7100 D-Glucose 6-phosphate [cytosol] + 0.325996 gln-L(c) [cytosol] + 0.385872 glu-L(c) [cytosol] + 0.538891 Glycine [cytosol] + 0.00254629 GTP [cytosol] + 20.6508 H2O [cytosol] + 0.126406 his-L(c) [cytosol] + 0.286078 ile-L(c) [cytosol] + 0.545544 leu-L(c) [cytosol] + 0.592114 lys-L(c) [cytosol] + 0.153018 met-L(c) [cytosol] + 2.00517 Phosphatidylinositol (homo sapiens) [cytosol] + 16.5305 Phosphatidylcholine (homo sapiens) [cytosol] + 6.8513 Phosphatidylethanolamine (homo sapiens) [cytosol] + 0.324415 Phosphatidylglycerol (homo sapiens) [cytosol] + 0.259466 phe-L(c) [cytosol] + 0.412484 pro-L(c) [cytosol] + 0.621795 Phosphatidylserine (homo sapiens) [cytosol] + 0.392525 ser-L(c) [cytosol] + 1.18534 Sphingomyelin (homo sapiens) [cytosol] + 0.31269 thr-L(c) [cytosol] + 0.0133059 trp-L(c) [cytosol] + 0.159671 tyr-L(c) [cytosol] + 0.00362539 UTP [cytosol] + 0.352607 val-L(c) [cytosol] + 0.000791431 DATP [nucleus] + 0.00134745 DCTP [nucleus] + 0.000667894 DGTP [nucleus] + 0.000912589 DTTP [nucleus] → 20.6508 ADP [cytosol] + 20.6508 H+ [cytosol] + 20.6508 Phosphate [cytosol]